Valine, leucine and isoleucine degradation in an organism or community that the file does not name
Subsystem of 1496.2747.PATRIC.KEGGprot.bhi (csbl/cdifficile_diet_interactions), a genome-scale metabolic model of an organism or community that the file does not name. It holds 6 reactions and 3 genes.
The model file names no subsystems; reactions are grouped by the subsystem or pathway that their identifiers have in BiGG, VMH, KEGG or MetaCyc, so a group may be only a fragment of its pathway.
The model names genes by KEGG entries, such as psyt:DSAG12_01122. These are probably homologs, not this organism's own genes.

1. Isovaleryl-Coa Dehydrogenase, EC 1.3.8.4, 1.3.99.10, 1.3.99.3
   Isovaleryl-CoA + FAD <=> Dimethylacryloyl-CoA + FADH2  (cytosol)
   Genes: psyt:DSAG12_01122

2. (S)-Methylmalonate semialdehyde:NAD+ oxidoreductase, EC 1.2.1.3
   3-Oxo-2-methylpropanoate + H2O + NAD <=> Methylmalonate + NADH + 2 H+  (cytosol)
   Genes: cdf:CD630_22060

3. 3-methyl-2-oxobutanoate dehydrogenase, 4-Methyl-2-oxopentanoate transforming, EC 1.2.4.4
   4MOP + TPP + H+ <=> 3-Methyl-1-hydroxybutyl-TPP + CO2  (cytosol)
   Genes: vbs:EGM51_15505

4. 3-methyl-2-oxobutanoate dehydrogenase, 3-Methyl-2-oxopentanoate transforming, EC 1.2.4.4
   3MOP + TPP + H+ <=> 2-Methyl-1-hydroxybutyl-TPP + CO2  (cytosol)
   Genes: vbs:EGM51_15505

5. 3-methyl-2-oxobutanoate dehydrogenase, 2-Methyl-1-hydroxypropyl-ThPP transforming, EC 1.2.4.4
   2-Methyl-1-hydroxypropyl-TPP + Lipoamide <=> TPP + S-(2-Methylpropionyl)-dihydrolipoamide  (cytosol)
   Genes: vbs:EGM51_15505

6. 3-methyl-2-oxobutanoate dehydrogenase, EC 1.2.4.4
   TPP + H+ + 3-Methyl-2-oxobutanoate <=> CO2 + 2-Methyl-1-hydroxypropyl-TPP  (cytosol)
   Genes: vbs:EGM51_15505